cochliobolus_maize_leaf_community (niazchebuet/mazie_CH): pyruvate fermentation to acetate and lactate I
Organism: an organism or community that the file does not name
4 reactions and 6 genes.
The model file names no subsystems; reactions are grouped by the subsystem or pathway that their identifiers have in BiGG, VMH, KEGG or MetaCyc, so a group may be only a fragment of its pathway.

- NAD + CoA + Pyruvate -> H+ + NADH + Acetyl-CoA + CO2 in the mitochondrion. pyruvate NAD+ 2-oxidoreductase (CoA-acetylating)|pyruvate dehydrogenase complex, encoded by AC191387.3_FG009 or GRMZM2G145595 or AC191387.3_FG009 or GRMZM2G152958 or AC191387.3_FG009 or GRMZM2G165176 or AC191387.3_FG009 or GRMZM2G015132 or AC191387.3_FG009 or GRMZM2G082664 or GRMZM2G145595 or GRMZM2G152958 or GRMZM2G145595 or GRMZM2G165176 or GRMZM2G145595 or GRMZM2G015132 or GRMZM2G145595 or GRMZM2G082664 or GRMZM2G152958 or GRMZM2G165176 or GRMZM2G152958 or GRMZM2G015132 or GRMZM2G152958 or GRMZM2G082664 or GRMZM2G165176 or GRMZM2G015132 or GRMZM2G165176 or GRMZM2G082664 or GRMZM2G015132 or GRMZM2G082664.
- CoA + NAD + Pyruvate -> H+ + CO2 + Acetyl-CoA + NADH in the compartment p. pyruvate NAD+ 2-oxidoreductase (CoA-acetylating)|pyruvate dehydrogenase complex, encoded by AC191387.3_FG009 or GRMZM2G145595 or AC191387.3_FG009 or GRMZM2G152958 or AC191387.3_FG009 or GRMZM2G165176 or AC191387.3_FG009 or GRMZM2G015132 or AC191387.3_FG009 or GRMZM2G082664 or GRMZM2G145595 or GRMZM2G152958 or GRMZM2G145595 or GRMZM2G165176 or GRMZM2G145595 or GRMZM2G015132 or GRMZM2G145595 or GRMZM2G082664 or GRMZM2G152958 or GRMZM2G165176 or GRMZM2G152958 or GRMZM2G015132 or GRMZM2G152958 or GRMZM2G082664 or GRMZM2G165176 or GRMZM2G015132 or GRMZM2G165176 or GRMZM2G082664 or GRMZM2G015132 or GRMZM2G082664.
- NAD + CoA + Pyruvate -> H+ + NADH + Acetyl-CoA + CO2 in the nucleus. pyruvate NAD+ 2-oxidoreductase (CoA-acetylating)|pyruvate dehydrogenase complex, encoded by AC191387.3_FG009 or GRMZM2G145595 or AC191387.3_FG009 or GRMZM2G152958 or AC191387.3_FG009 or GRMZM2G165176 or AC191387.3_FG009 or GRMZM2G015132 or AC191387.3_FG009 or GRMZM2G082664 or GRMZM2G145595 or GRMZM2G152958 or GRMZM2G145595 or GRMZM2G165176 or GRMZM2G145595 or GRMZM2G015132 or GRMZM2G145595 or GRMZM2G082664 or GRMZM2G152958 or GRMZM2G165176 or GRMZM2G152958 or GRMZM2G015132 or GRMZM2G152958 or GRMZM2G082664 or GRMZM2G165176 or GRMZM2G015132 or GRMZM2G165176 or GRMZM2G082664 or GRMZM2G015132 or GRMZM2G082664.
- NAD + CoA + Pyruvate -> NADH + Acetyl-CoA + CO2 + H+ in the q. pyruvate NAD+ 2-oxidoreductase (CoA-acetylating)|pyruvate dehydrogenase complex, encoded by AC191387.3_FG009 or GRMZM2G145595 or AC191387.3_FG009 or GRMZM2G152958 or AC191387.3_FG009 or GRMZM2G165176 or AC191387.3_FG009 or GRMZM2G015132 or AC191387.3_FG009 or GRMZM2G082664 or GRMZM2G145595 or GRMZM2G152958 or GRMZM2G145595 or GRMZM2G165176 or GRMZM2G145595 or GRMZM2G015132 or GRMZM2G145595 or GRMZM2G082664 or GRMZM2G152958 or GRMZM2G165176 or GRMZM2G152958 or GRMZM2G015132 or GRMZM2G152958 or GRMZM2G082664 or GRMZM2G165176 or GRMZM2G015132 or GRMZM2G165176 or GRMZM2G082664 or GRMZM2G015132 or GRMZM2G082664.